Cardiolipin Biosynthesis CL(i-14:0/i-20:0/i-22:0/25:0) (SMP0528722)

Organism: Mus musculus
Category: Metabolite Pathway / Metabolic

Description:
Cardiolipin (CL) is an important component of the inner mitochondrial membrane where it constitutes about 20% of the total lipid composition. It is essential for the optimal function of numerous enzymes that are involved in mitochondrial energy metabolism (Wikipedia). Cardiolipin biosynthesis occurs mainly in the mitochondria, but there also exists an alternative synthesis route for CDP-diacylglycerol that takes place in the endoplasmic reticulum. This second route may supplement this pathway. All membrane-localized enzymes are coloured dark green in the image. First, dihydroxyacetone phosphate (or glycerone phosphate) from glycolysis is used by the cytosolic enzyme glycerol-3-phosphate dehydrogenase [NAD(+)] to synthesize sn-glycerol 3-phosphate. Second, the mitochondrial outer membrane enzyme glycerol-3-phosphate acyltransferase esterifies an acyl-group to the sn-1 position of sn-glycerol 3-phosphate to form 1-acyl-sn-glycerol 3-phosphate (lysophosphatidic acid or LPA). Third, the enzyme 1-acyl-sn-glycerol-3-phosphate acyltransferase converts LPA into phosphatidic acid (PA or 1,2-diacyl-sn-glycerol 3-phosphate) by esterifying an acyl-group to the sn-2 position of the glycerol backbone. PA is then transferred to the inner mitochondrial membrane to continue cardiolipin synthesis. Fourth, magnesium-dependent phosphatidate cytidylyltransferase catalyzes the conversion of PA into CDP-diacylglycerol. Fifth, CDP-diacylglycerol--glycerol-3-phosphate 3-phosphatidyltransferase synthesizes phosphatidylglycerophosphate (PGP). Sixth, phosphatidylglycerophosphatase and protein-tyrosine phosphatase dephosphorylates PGP to form phosphatidylglycerol (PG). Last, cardiolipin synthase catalyzes the synthesis of cardiolipin by transferring a phosphatidyl group from a second CDP-diacylglycerol to PG. It requires a divalent metal cation cofactor.

Reactions among these elements:
1. Dihydroxyacetone phosphate + NADH => Glycerol 3-phosphate + NAD; enzyme: Glycerol-3-phosphate dehydrogenase [NAD(+)], cytoplasmic (Gpd1)
2. Isotetradecanoyl-CoA + Glycerol 3-phosphate => Coenzyme A + LysoPA(i-14:0/0:0); enzyme: Glycerol-3-phosphate acyltransferase

Proteins:
Glycerol-3-phosphate dehydrogenase [NAD(+)], cytoplasmic (Gpd1, P13707); Glycerol-3-phosphate dehydrogenase [NAD(+)], cytoplasmic (Gpd1, Q5DTS5); 1-Acyl-sn-glycerol-3-phosphate acyltransferase epsilon (Agpat5, Q9D1E8); 1-acyl-sn-glycerol-3-phosphate acyltransferase epsilon (Agpat5, Q8CGN6); Phosphatidate cytidylyltransferase 2 (Cds2, Q99L43); Phosphatidate cytidylyltransferase 2 (Cds2, Q6NSU1); CDP-diacylglycerol--glycerol-3-phosphate 3-phosphatidyltransferase, mitochondrial (Pgs1, Q8BHF7); CDP-diacylglycerol--glycerol-3-phosphate 3-phosphatidyltransferase, mitochondrial (Pgs1, Q8R4R7); Phosphatidylglycerophosphatase and protein-tyrosine phosphatase 1 (Ptpmt1, Q66GT5); Phosphatidylglycerophosphatase and protein-tyrosine phosphatase 1 (Ptpmt1, Q9D622); Glycerol-3-phosphate acyltransferase; Cardiolipin synthase

Genes in the diagram:
Gpam, Crls1

Metabolites:
CDP-DG(i-14:0/i-20:0); Coenzyme A; Cytidine monophosphate; Cytidine triphosphate; Dihydroxyacetone phosphate; Glycerol 3-phosphate; Hydrogen Ion; Isoeicosanoyl-CoA; Isotetradecanoyl-CoA; LysoPA(i-14:0/0:0); NAD; NADH; PG(16:0/16:0); Phosphate; Pyrophosphate; Water

References:
PMID 3027100, PMID 3755721, PMID 3015943, PMID 1721057, PMID 16682971, PMID 16141072